Murein Biosynthesis in an organism or community that the file does not name
Subsystem of NT5001 (franciscozorrilla/melanie_screen_GEMs), a genome-scale metabolic model of an organism or community that the file does not name. It holds 12 reactions and 5 genes.
The model file names no subsystems; reactions are grouped by the subsystem or pathway that their identifiers have in BiGG, VMH, KEGG or MetaCyc, so a group may be only a fragment of its pathway.

reaction | equation | compartment | EC | gene rule | PMID
ACNPLYS: N-Acetylneuraminate pyruvate-lyase | N-Acetyl-D-mannosamine + H2O + Phosphoenolpyruvate => N-Acetylneuraminate + Phosphate | cytosol | 2.5.1.56 | - | -
MDDCP5pp: Murein D,D-carboxypeptidase (murein5p3p) (periplasm) | H2O + Two linked disacharide pentapeptide and tripeptide murein units (uncrosslinked, middle of chain) => D-Alanine + Two linked disacharide tetrapeptide and tripeptide murein units (uncrosslinked, middle of chain) | periplasm | 3.4.16.4 | NZ_AP025240_1_1210 | -
MPTG: Murein polymerizing transglycosylase | 2 Undecaprenyl-diphospho-N-acetylmuramoyl-(N-acetylglucosamine)-L-ala-D-glu-meso-2,6-diaminopimeloyl-D-ala-D-ala [cytosol] => 2 H+ [cytosol] + 2 Undecaprenyl diphosphate [cytosol] + Two linked disacharide pentapeptide murein units (uncrosslinked, middle of chain) [periplasm] | several | - | NZ_AP025240_1_1529 or NZ_AP025240_1_3414 | -
MCTP1App: Murein crosslinking transpeptidase 1A:(A2pm->D-ala) (periplasm) | Two linked disacharide pentapeptide murein units (uncrosslinked, middle of chain) => D-Alanine + Two disacharide linked murein units, pentapeptide crosslinked tetrapeptide (A2pm->D-ala) (middle of chain) | periplasm | - | NZ_AP025240_1_1811 | -
MDDCP1pp: Murein D,D-carboxypeptidase (murein5px4p) (periplasm) | H2O + Two disacharide linked murein units, pentapeptide crosslinked tetrapeptide (A2pm->D-ala) (middle of chain) => D-Alanine + Two disacharide linked murein units, tetrapeptide corsslinked tetrapeptide (A2pm->D-ala) (middle of chain) | periplasm | 3.4.16.4 | NZ_AP025240_1_1210 | -
MCTP1Bpp: Murein crosslinking transpeptidase 1B:(A2pm->A2pm) (periplasm) | Two linked disacharide pentapeptide murein units (uncrosslinked, middle of chain) => D-Alanyl-D-alanine + Two disacharide linked murein units, pentapeptide corsslinked tripeptide (A2pm->A2pm) (middle of chain) | periplasm | - | NZ_AP025240_1_1811 | -
MLDCP3App: Murein L,D-carboxypeptidase (murein5px3p) (periplasm) | H2O + Two disacharide linked murein units, pentapeptide corsslinked tripeptide (A2pm->A2pm) (middle of chain) => D-Alanyl-D-alanine + Two disacharide linked murein units, tripeptide crosslinked tripeptide (A2pm->A2pm) (middle of chain) | periplasm | 3.4.17.13 | - | -
MDDCP3pp: Murein D,D-carboxypeptidase (murein5p5p) (periplasm) | H2O + Two linked disacharide pentapeptide murein units (uncrosslinked, middle of chain) => D-Alanine + Two linked disacharide pentapeptide and tetrapeptide murein units (uncrosslinked, middle of chain) | periplasm | 3.4.16.4 | NZ_AP025240_1_1210 | -
MDDCP4pp: Murein D,D-carboxypeptidase (murein5p4p) (periplasm) | H2O + Two linked disacharide pentapeptide and tetrapeptide murein units (uncrosslinked, middle of chain) => D-Alanine + Two linked disacharide tetrapeptide murein units (uncrosslinked, middle of chain) | periplasm | 3.4.16.4 | NZ_AP025240_1_1210 | -
MPTG2: Murein polymerizing transglycosylase 2 (three linked units) | Undecaprenyl-diphospho-N-acetylmuramoyl-(N-acetylglucosamine)-L-ala-D-glu-meso-2,6-diaminopimeloyl-D-ala-D-ala [cytosol] + Two linked disacharide pentapeptide murein units (uncrosslinked, middle of chain) [periplasm] => H+ [cytosol] + Undecaprenyl diphosphate [cytosol] + Three linked disacharide pentapeptide murein units (uncrosslinked, middle of chain) [periplasm] | several | - | NZ_AP025240_1_3422 | -
MCTP2App: Murein crosslinking transpeptidase 1A:(A2pm->D-ala) (periplasm) | Three linked disacharide pentapeptide murein units (uncrosslinked, middle of chain) => 2 D-Alanine + Three disacharide linked murein units (pentapeptide crosslinked tetrapeptide (A2pm->D-ala) tetrapeptide corsslinked tetrapeptide (A2pm->D-ala)) (middle of chain) | periplasm | - | NZ_AP025240_1_1811 | -
MDDCP2pp: Murein D,D-carboxypeptidase (murein5px4px4p) (periplasm) | H2O + Three disacharide linked murein units (pentapeptide crosslinked tetrapeptide (A2pm->D-ala) tetrapeptide corsslinked tetrapeptide (A2pm->D-ala)) (middle of chain) => D-Alanine + Three disacharide linked murein units (tetrapeptide crosslinked tetrapeptide (A2pm->D-ala) & tetrapeptide corsslinked tetrapeptide (A2pm->D-ala)) (middle of chain) | periplasm | 3.4.16.4 | NZ_AP025240_1_1210 | -